One subsystem of AGORA2 Cutibacterium acnes HL072PA1, a genome-scale metabolic model of Cutibacterium acnes HL072PA1, version 2.01: 10 reactions and 11 genes.

- 2-Dehydropantoate ⇌ 3-methyl-2-oxobutanoate + formaldehyde in the cytosol. 2 dehydropantoate formaldehyde lyase 3 methyl 2 oxobutanoate forming, encoded by HMPREF9572_RS10560.
- apoprotein + CoA → acyl carrier protein + H+ + adenosine 3,5-bismonophosphate(4-) in the cytosol. acyl-carrier protein synthase (EC 2.7.8.7), encoded by HMPREF9572_RS10790 or (HMPREF9572_RS09810 or WP_002516208.1).
- 2-Dehydropantoate + H+ + NADPH → NADP+ + (R)-Pantoate in the cytosol. 2-dehydropantoate 2-reductase (EC 1.1.1.169), encoded by 765074.3.1373.peg.
- ATP + (R)-Pantothenate → D-4-Phosphopantothenate + ADP + H+ in the cytosol. Pantothenate Kinase (EC 2.7.1.33), encoded by 765074.3.127_7.peg.
- D-4-Phosphopantothenate + ATP + L-cysteine → N-((R)-4-Phosphopantothenoyl)-L-cysteine + AMP + H+ + Diphosphate in the cytosol. Phosphopantothenate-Cysteine Ligase (EC 6.3.2.-, 6.3.2.5), encoded by HMPREF9572_RS04015.
- N-((R)-4-Phosphopantothenoyl)-L-cysteine + H+ → CO2 + Pantetheine 4-phosphate in the cytosol. Phosphopantothenoylcysteine Decarboxylase (EC 4.1.1.36), encoded by 765074.3.1586.peg.
- ATP + H+ + Pantetheine 4-phosphate → Dephospho-CoA + Diphosphate in the cytosol. Phosphopantetheine Adenylyltransferase (Ec 2.7.7.3), encoded by 765074.3.1439_16.peg or 765074.3.828_15.peg.
- ATP + Dephospho-CoA → ADP + CoA + H+ in the cytosol. Dephospho Coenzyme A Kinase (EC 2.7.1.24), encoded by 765074.3.1182_12.peg.
- ATP + pantetheine ⇌ ADP + H+ + Pantetheine 4-phosphate in the cytosol. ATP:Pantothenate 4-Phosphotransferase (EC 2.7.1.33), encoded by 765074.3.127_7.peg.
- D-4-Phosphopantothenate + CTP + L-cysteine → N-((R)-4-Phosphopantothenoyl)-L-cysteine + CMP + H+ + Diphosphate in the cytosol. (R)-4-Phosphopantothenate:L-Cysteine Ligase Ec:6.3.2.5, encoded by 765074.3.1586.peg.

Genes: HMPREF9572_RS10560, HMPREF9572_RS10790, HMPREF9572_RS09810, WP_002516208.1, 765074.3.1182_12.peg, 765074.3.1373.peg, 765074.3.127_7.peg, 765074.3.1586.peg, HMPREF9572_RS04015, 765074.3.1439_16.peg, 765074.3.828_15.peg

Subsystem: CoA synthesis